Pathway: Microbial metabolism in diverse environments - Martelella lutilitoris (part 1 of 2)
KEGG pathway mlut01120
Organism: Martelella lutilitoris (Prokaryotes > Bacteria > Alphaproteobacteria > Martelella)
Genes are placed on KEGG's reference pathway by orthology. The organism may not use every step.
Class: Pathway map

[Pentose phosphate pathway (Pentose phosphate cycle) (module M00004, complete in this genome)]
1. beta-D-Glucose 6-phosphate <=> D-Glucono-1,5-lactone 6-phosphate. beta-D-Glucose 6-phosphate + NADP+ <=> D-Glucono-1,5-lactone 6-phosphate + NADPH + H+ (R02736, EC 1.1.1.363, 1.1.1.49). Catalysed by glucose-6-phosphate 1-dehydrogenase: zwf (JET14_08130), zwf (JET14_16670). Alternatively: beta-D-Glucose 6-phosphate + NAD+ <=> D-Glucono-1,5-lactone 6-phosphate + NADH + H+ (R10907, EC 1.1.1.363). Catalysed by glucose-6-phosphate 1-dehydrogenase: zwf.
2. D-Glucono-1,5-lactone 6-phosphate <=> 6-Phospho-D-gluconate. D-Glucono-1,5-lactone 6-phosphate + H2O <=> 6-Phospho-D-gluconate (R02035, EC 3.1.1.31). Catalysed by 6-phosphogluconolactonase: pgl (JET14_16675).
3. 6-Phospho-D-gluconate <=> D-Ribulose 5-phosphate. 6-Phospho-D-gluconate + NADP+ <=> D-Ribulose 5-phosphate + CO2 + NADPH + H+ (R01528, EC 1.1.1.44). Catalysed by 6-phosphogluconate dehydrogenase: gndA (JET14_07300), gnd (JET14_08125). Alternatively: 6-Phospho-D-gluconate + NAD+ <=> D-Ribulose 5-phosphate + CO2 + NADH + H+ (R10221, EC 1.1.1.343). Catalysed by 6-phosphogluconate dehydrogenase: gndA, gnd.
4. D-Ribulose 5-phosphate <=> D-Xylulose 5-phosphate (R01529, EC 5.1.3.1). Catalysed by ribulose-phosphate 3-epimerase: JET14_12435.
5. From the product of step 3: D-Ribulose 5-phosphate <=> D-Ribose 5-phosphate. D-Ribose 5-phosphate <=> D-Ribulose 5-phosphate (R01056, EC 5.3.1.6). Catalysed by ribose 5-phosphate isomerase A: rpiA (JET14_11730).
6. D-Ribose 5-phosphate + D-Xylulose 5-phosphate <=> Sedoheptulose 7-phosphate + D-Glyceraldehyde 3-phosphate. Sedoheptulose 7-phosphate + D-Glyceraldehyde 3-phosphate <=> D-Ribose 5-phosphate + D-Xylulose 5-phosphate (R01641, EC 2.2.1.1). Catalysed by transketolase: tkt (JET14_08015), tkt (JET14_16305), JET14_17600, JET14_17605.
7. Sedoheptulose 7-phosphate + D-Glyceraldehyde 3-phosphate <=> D-Erythrose 4-phosphate + D-Fructose 6-phosphate (R08575, EC 2.2.1.2). Catalysed by transaldolase: tal (JET14_01125).
8. D-Erythrose 4-phosphate + D-Xylulose 5-phosphate <=> D-Fructose 6-phosphate + D-Glyceraldehyde 3-phosphate. D-Fructose 6-phosphate + D-Glyceraldehyde 3-phosphate <=> D-Erythrose 4-phosphate + D-Xylulose 5-phosphate (R01067, EC 2.2.1.1). Catalysed by transketolase: tkt, JET14_17600, JET14_17605.
9. D-Fructose 6-phosphate <=> alpha-D-Glucose 6-phosphate. alpha-D-Glucose 6-phosphate <=> D-Fructose 6-phosphate (R13199, EC 5.3.1.9). Catalysed by glucose-6-phosphate isomerase: pgi (JET14_01105).
10. alpha-D-Glucose 6-phosphate <=> beta-D-Glucose 6-phosphate (R02739, EC 5.3.1.9). Catalysed by glucose-6-phosphate isomerase: pgi.

[Catechol meta-cleavage, catechol => acetyl-CoA / 4-methylcatechol => propanoyl-CoA (module M00569, complete in this genome)]
1. Catechol <=> 2-Hydroxymuconate semialdehyde. Catechol + Oxygen <=> 2-Hydroxymuconate semialdehyde (R00816, EC 1.13.11.2). Catalysed by catechol 2,3-dioxygenase: JET14_11040.
2. 2-Hydroxymuconate semialdehyde <=> 2-Hydroxymuconate. 2-Hydroxymuconate semialdehyde + NAD+ + H2O <=> 2-Hydroxymuconate + NADH + H+ (R02762, EC 1.2.1.85). Catalysed by aminomuconate-semialdehyde/2-hydroxymuconate-6-semialdehyde dehydrogenase: JET14_11050.
3. 2-Hydroxymuconate <=> gamma-Oxalocrotonate (R03966, EC 5.3.2.6). Catalysed by 4-oxalocrotonate tautomerase: JET14_11075.
4. gamma-Oxalocrotonate <=> 2-Hydroxy-2,4-pentadienoate. gamma-Oxalocrotonate <=> 2-Hydroxy-2,4-pentadienoate + CO2 (R02602, EC 4.1.1.77). Catalysed by 2-oxo-3-hexenedioate decarboxylase: JET14_11070.
5. 2-Hydroxy-2,4-pentadienoate <=> 4-Hydroxy-2-oxopentanoate. 2-Hydroxy-2,4-pentadienoate + H2O <=> 4-Hydroxy-2-oxopentanoate (R02601, EC 4.2.1.80). Catalysed by 2-keto-4-pentenoate hydratase: JET14_11055.
6. 4-Hydroxy-2-oxopentanoate <=> Pyruvate + Acetaldehyde. Acetaldehyde + Pyruvate <=> 4-Hydroxy-2-oxopentanoate (R00750, EC 4.1.3.39). Catalysed by 4-hydroxy 2-oxovalerate aldolase: dmpG (JET14_11065).
7. Acetaldehyde <=> Acetyl-CoA. Acetaldehyde + CoA + NAD+ <=> Acetyl-CoA + NADH + H+ (R00228, EC 1.2.1.10). Catalysed by acetaldehyde dehydrogenase / alcohol dehydrogenase: adhE (JET14_02275); acetaldehyde dehydrogenase: JET14_11060.
8. New starting compound: 4-Methylcatechol <=> 2-Hydroxy-5-methyl-cis,cis-muconic semialdehyde. 4-Methylcatechol + Oxygen <=> 2-Hydroxy-5-methyl-cis,cis-muconic semialdehyde (R05295, EC 1.13.11.2). Catalysed by catechol 2,3-dioxygenase: JET14_11040.
9. 2-Hydroxy-5-methyl-cis,cis-muconic semialdehyde <=> 2-Hydroxy-5-methyl-cis,cis-muconate. 2-Hydroxy-5-methyl-cis,cis-muconic semialdehyde + NAD+ + H2O <=> 2-Hydroxy-5-methyl-cis,cis-muconate + NADH + H+ (R05353, EC 1.2.1.85). Catalysed by aminomuconate-semialdehyde/2-hydroxymuconate-6-semialdehyde dehydrogenase: JET14_11050.
10. 2-Hydroxy-5-methyl-cis,cis-muconate <=> 2-Oxo-5-methyl-cis-muconate (R05389, EC 5.3.2.6). Catalysed by 4-oxalocrotonate tautomerase: JET14_11075.
11. 2-Oxo-5-methyl-cis-muconate <=> 2-Hydroxy-cis-hex-2,4-dienoate. 2-Oxo-5-methyl-cis-muconate <=> 2-Hydroxy-cis-hex-2,4-dienoate + CO2 (R05374, EC 4.1.1.77). Catalysed by 2-oxo-3-hexenedioate decarboxylase: JET14_11070.
12. 2-Hydroxy-cis-hex-2,4-dienoate <=> 4-Hydroxy-2-oxohexanoic acid. Reaction R05864. No gene is listed for this step.
13. 4-Hydroxy-2-oxohexanoic acid <=> Pyruvate + Propanal. Reaction R05298. No gene is listed for this step.
14. Propanal <=> Propanoyl-CoA. Reaction R09097. No gene is listed for this step.

[Ectoine biosynthesis, aspartate => ectoine (module M00033, complete in this genome)]
1. L-Aspartate <=> 4-Phospho-L-aspartate. ATP + L-Aspartate <=> ADP + 4-Phospho-L-aspartate (R00480, EC 2.7.2.4). Catalysed by aspartate kinase: JET14_01340, JET14_19880.
2. 4-Phospho-L-aspartate <=> L-Aspartate 4-semialdehyde. L-Aspartate 4-semialdehyde + Orthophosphate + NADP+ <=> 4-Phospho-L-aspartate + NADPH + H+ (R02291, EC 1.2.1.11). Catalysed by aspartate-semialdehyde dehydrogenase: JET14_01995.
3. L-Aspartate 4-semialdehyde <=> L-2,4-Diaminobutanoate. L-Glutamate + L-Aspartate 4-semialdehyde <=> 2-Oxoglutarate + L-2,4-Diaminobutanoate (R06977, EC 2.6.1.76). Catalysed by diaminobutyrate-2-oxoglutarate transaminase: ectB (JET14_19870); L-2,4-diaminobutyrate transaminase: JET14_01960.
4. L-2,4-Diaminobutanoate <=> N(gamma)-Acetyldiaminobutyrate. L-2,4-Diaminobutanoate + Acetyl-CoA <=> N(gamma)-Acetyldiaminobutyrate + CoA (R06978, EC 2.3.1.178). Catalysed by L-2,4-diaminobutyric acid acetyltransferase: ectA (JET14_19865).
5. N(gamma)-Acetyldiaminobutyrate <=> Ectoine. N(gamma)-Acetyldiaminobutyrate <=> H2O + Ectoine (R06979, EC 4.2.1.108). Catalysed by L-ectoine synthase: JET14_19875.

[Methylcitrate cycle (module M00982, complete in this genome)]
1. Oxaloacetate + Propanoyl-CoA <=> 2-Methylcitrate. 2-Methylcitrate + CoA <=> Propanoyl-CoA + Oxaloacetate + H2O (R00931, EC 2.3.3.5). Catalysed by 2-methylcitrate synthase: prpC (JET14_01795).
2. 2-Methylcitrate <=> 2-Methyl-trans-aconitate. Reaction R11263. No gene is listed for this step.
3. 2-Methyl-trans-aconitate <=> (Z)-But-2-ene-1,2,3-tricarboxylate. Reaction R11264. No gene is listed for this step.
- Alternative to steps 2-3: 2-Methylcitrate <=> (Z)-But-2-ene-1,2,3-tricarboxylate. 2-Methylcitrate <=> (Z)-But-2-ene-1,2,3-tricarboxylate + H2O (R04424, EC 4.2.1.79). Catalysed by 2-methylcitrate dehydratase: JET14_01800.
4. (Z)-But-2-ene-1,2,3-tricarboxylate <=> (2S,3R)-3-Hydroxybutane-1,2,3-tricarboxylate. (2S,3R)-3-Hydroxybutane-1,2,3-tricarboxylate <=> (Z)-But-2-ene-1,2,3-tricarboxylate + H2O (R04425, EC 4.2.1.99). Catalysed by aconitate hydratase 2 / 2-methylisocitrate dehydratase: JET14_18355; aconitate hydratase A / 2-methylisocitrate dehydratase: acnA (JET14_18145).
5. (2S,3R)-3-Hydroxybutane-1,2,3-tricarboxylate <=> Succinate. (2S,3R)-3-Hydroxybutane-1,2,3-tricarboxylate <=> Pyruvate + Succinate (R00409, EC 4.1.3.30). Catalysed by isocitrate/methylisocitrate lyase: aceA (JET14_08920); methylisocitrate lyase: prpB (JET14_01790).
6. Succinate <=> Fumarate. Quinone + Succinate <=> Hydroquinone + Fumarate (R02164, EC 1.3.5.1). Catalysed by succinate dehydrogenase flavoprotein subunit: JET14_05150; succinate dehydrogenase iron-sulfur subunit: JET14_05155; succinate dehydrogenase cytochrome b subunit: sdhC (JET14_05140); succinate dehydrogenase membrane anchor subunit: sdhD (JET14_05145).
7. Fumarate <=> (S)-Malate. (S)-Malate <=> Fumarate + H2O (R01082, EC 4.2.1.2). Catalysed by fumarate hydratase, class II: fumC (JET14_11745).
8. (S)-Malate <=> Oxaloacetate. (S)-Malate + NAD+ <=> Oxaloacetate + NADH + H+ (R00342, EC 1.1.1.37). Catalysed by malate dehydrogenase: mdh (JET14_05170).

[Entner-Doudoroff pathway, glucose-6P => glyceraldehyde-3P + pyruvate (module M00008, complete in this genome)]
1. beta-D-Glucose 6-phosphate <=> D-Glucono-1,5-lactone 6-phosphate. Reaction R02736 (zwf), as in step 1 of module M00004.
2. D-Glucono-1,5-lactone 6-phosphate <=> 6-Phospho-D-gluconate. Reaction R02035 (pgl), as in step 2 of module M00004.
3. 6-Phospho-D-gluconate <=> 2-Dehydro-3-deoxy-6-phospho-D-gluconate. 6-Phospho-D-gluconate <=> 2-Dehydro-3-deoxy-6-phospho-D-gluconate + H2O (R02036, EC 4.2.1.12). Catalysed by phosphogluconate dehydratase: edd (JET14_16680).
4. 2-Dehydro-3-deoxy-6-phospho-D-gluconate <=> D-Glyceraldehyde 3-phosphate + Pyruvate (R05605, EC 4.1.2.14). Catalysed by 2-dehydro-3-deoxyphosphogluconate aldolase / (4S)-4-hydroxy-2-oxoglutarate aldolase: JET14_01015.

[Assimilatory sulfate reduction, sulfate => H2S (module M00176, complete in this genome)]
1. Sulfate <=> Adenylyl sulfate. ATP + Sulfate <=> Diphosphate + Adenylyl sulfate (R00529, EC 2.7.7.4). Catalysed by bifunctional enzyme CysN/CysC: cysN (JET14_10165); sulfate adenylyltransferase subunit 2: cysD (JET14_10170).
2. Adenylyl sulfate <=> 3'-Phosphoadenylyl sulfate. ATP + Adenylyl sulfate <=> ADP + 3'-Phosphoadenylyl sulfate (R00509, EC 2.7.1.25). Catalysed by bifunctional enzyme CysN/CysC: cysN.
3. 3'-Phosphoadenylyl sulfate <=> Sulfite. Thioredoxin + 3'-Phosphoadenylyl sulfate <=> Thioredoxin disulfide + Sulfite + Adenosine 3',5'-bisphosphate (R02021, EC 1.8.4.8). Catalysed by phosphoadenosine phosphosulfate reductase: JET14_14685.
4. Sulfite <=> Hydrogen sulfide. Hydrogen sulfide + 3 NADP+ + 3 H2O <=> Sulfite + 3 NADPH + 3 H+ (R00858, EC 1.8.1.2). Catalysed by sulfite reductase (NADPH) flavoprotein alpha-component: JET14_02705; sulfite reductase (NADPH) hemoprotein beta-component: JET14_09410.

[Benzene degradation, benzene => catechol (module M00548, complete in this genome)]
1. Benzene <=> Phenol. Benzene + Oxygen + NADH + H+ <=> Phenol + NAD+ + H2O (R10042, EC 1.14.13.244). Catalysed by phenol/toluene 2-monooxygenase (NADH) P3/A3: JET14_11655; phenol/toluene 2-monooxygenase (NADH) P1/A1: JET14_11645; phenol/toluene 2-monooxygenase (NADH) P2/A2: JET14_11650; phenol/toluene 2-monooxygenase (NADH) P4/A4: JET14_11660; phenol/toluene 2-monooxygenase (NADH) P5/A5: JET14_11665; phenol/toluene 2-monooxygenase (NADH) P0/A0: JET14_11640.
2. Phenol <=> Catechol. Phenol + Oxygen + NADH + H+ <=> Catechol + NAD+ + H2O (R10043, EC 1.14.13.244). Catalysed by phenol/toluene 2-monooxygenase (NADH) P3/A3: JET14_11655; phenol/toluene 2-monooxygenase (NADH) P1/A1: JET14_11645; phenol/toluene 2-monooxygenase (NADH) P2/A2: JET14_11650; phenol/toluene 2-monooxygenase (NADH) P4/A4: JET14_11660; phenol/toluene 2-monooxygenase (NADH) P5/A5: JET14_11665; phenol/toluene 2-monooxygenase (NADH) P0/A0: JET14_11640.

[Phosphate acetyltransferase-acetate kinase pathway, acetyl-CoA => acetate (module M00579, complete in this genome)]
1. Acetyl-CoA <=> Acetyl phosphate. Acetyl-CoA + Orthophosphate <=> CoA + Acetyl phosphate (R00230, EC 2.3.1.8). Catalysed by phosphate acetyltransferase: pta (JET14_14375), JET14_20120.
2. Acetyl phosphate <=> Acetate. ATP + Acetate <=> ADP + Acetyl phosphate (R00315, EC 2.7.2.1). Catalysed by acetate kinase: JET14_07955.

[CAM (Crassulacean acid metabolism), light (module M00169, complete in this genome)]
1. (S)-Malate <=> Pyruvate + CO2. (S)-Malate + NADP+ <=> Pyruvate + CO2 + NADPH + H+ (R00216, EC 1.1.1.40). Catalysed by malate dehydrogenase (oxaloacetate-decarboxylating)(NADP+): JET14_05005.
2. Pyruvate <=> Phosphoenolpyruvate. ATP + Pyruvate + Orthophosphate <=> AMP + Phosphoenolpyruvate + Diphosphate (R00206, EC 2.7.9.1). Catalysed by pyruvate, orthophosphate dikinase: JET14_16200.

[Reductive pentose phosphate cycle (Calvin cycle) (module M00165, partly present)]
1. CO2 + D-Ribulose 1,5-bisphosphate <=> 3-Phospho-D-glycerate. Reaction R00024. No gene is listed for this step.
2. 3-Phospho-D-glycerate <=> 3-Phospho-D-glyceroyl phosphate. ATP + 3-Phospho-D-glycerate <=> ADP + 3-Phospho-D-glyceroyl phosphate (R01512, EC 2.7.2.3). Catalysed by phosphoglycerate kinase: JET14_14560.
3. 3-Phospho-D-glyceroyl phosphate <=> D-Glyceraldehyde 3-phosphate. D-Glyceraldehyde 3-phosphate + Orthophosphate + NAD+ <=> 3-Phospho-D-glyceroyl phosphate + NADH + H+ (R01061, EC 1.2.1.12). Catalysed by glyceraldehyde 3-phosphate dehydrogenase (phosphorylating): gap (JET14_16310).
4. D-Glyceraldehyde 3-phosphate <=> Glycerone phosphate (R01015, EC 5.3.1.1). Catalysed by triosephosphate isomerase (TIM): JET14_12470.
5. D-Glyceraldehyde 3-phosphate + Glycerone phosphate <=> D-Fructose 1,6-bisphosphate. D-Fructose 1,6-bisphosphate <=> Glycerone phosphate + D-Glyceraldehyde 3-phosphate (R01068, EC 4.1.2.13). Catalysed by fructose-bisphosphate aldolase, class II: JET14_05380.
6. D-Fructose 1,6-bisphosphate <=> D-Fructose 6-phosphate. Reaction R00762. No gene is listed for this step.
7. D-Fructose 6-phosphate + D-Glyceraldehyde 3-phosphate <=> D-Erythrose 4-phosphate + D-Xylulose 5-phosphate. Reaction R01067 (tkt, JET14_17600, JET14_17605), as in step 8 of module M00004.
8. D-Erythrose 4-phosphate + Glycerone phosphate <=> Sedoheptulose 1,7-bisphosphate. Sedoheptulose 1,7-bisphosphate <=> Glycerone phosphate + D-Erythrose 4-phosphate (R01829, EC 4.1.2.13). Catalysed by fructose-bisphosphate aldolase, class II: JET14_05380.
9. From the product of step 7: D-Erythrose 4-phosphate + D-Fructose 6-phosphate <=> Sedoheptulose 7-phosphate + D-Glyceraldehyde 3-phosphate. Reaction R08575 (tal), as in step 7 of module M00004.
10. From the product of step 8: Sedoheptulose 1,7-bisphosphate <=> Sedoheptulose 7-phosphate. Reaction R01845. No gene is listed for this step.
11. Sedoheptulose 7-phosphate + D-Glyceraldehyde 3-phosphate <=> D-Ribose 5-phosphate + D-Xylulose 5-phosphate. Reaction R01641 (tkt, JET14_17600, JET14_17605), as in step 6 of module M00004.
12. D-Ribose 5-phosphate <=> D-Ribulose 5-phosphate. Reaction R01056 (rpiA), as in step 5 of module M00004.
13. From the product of step 11: D-Xylulose 5-phosphate <=> D-Ribulose 5-phosphate. Reaction R01529 (JET14_12435), as in step 4 of module M00004.
14. D-Ribulose 5-phosphate <=> D-Ribulose 1,5-bisphosphate. Reaction R01523. No gene is listed for this step.

[Reductive citrate cycle (Arnon-Buchanan cycle) (module M00173, partly present)]
1. Acetyl-CoA <=> Pyruvate. Reaction R01196 or R10866. No gene is listed for this step.
2. Pyruvate <=> Phosphoenolpyruvate. Reaction R00206 (JET14_16200), as in step 2 of module M00169.
3. Phosphoenolpyruvate <=> Oxaloacetate. Reaction R00345. No gene is listed for this step.
- Alternative to steps 2-3: Pyruvate <=> Oxaloacetate. ATP + Pyruvate + HCO3- <=> ADP + Orthophosphate + Oxaloacetate (R00344, EC 6.4.1.1). Catalysed by pyruvate carboxylase: pyc (JET14_00425).
4. Oxaloacetate <=> (S)-Malate. Reaction R00342 (mdh), as in step 8 of module M00982.
5. (S)-Malate <=> Fumarate. Reaction R01082 (fumC), as in step 7 of module M00982.
6. Fumarate <=> Succinate. Reaction R02164 (JET14_05150, JET14_05155, sdhC, sdhD), as in step 6 of module M00982.
7. Succinate <=> Succinyl-CoA. ATP + Succinate + CoA <=> ADP + Orthophosphate + Succinyl-CoA (R00405, EC 6.2.1.5). Catalysed by succinyl-CoA synthetase alpha subunit: sucD (JET14_05180); succinyl-CoA synthetase beta subunit: sucC (JET14_05175).
8. Succinyl-CoA <=> 2-Oxoglutarate. Reaction R01197. No gene is listed for this step.
9. 2-Oxoglutarate <=> Isocitrate. Isocitrate + NADP+ <=> 2-Oxoglutarate + CO2 + NADPH + H+ (R00267, EC 1.1.1.42). Catalysed by isocitrate dehydrogenase: JET14_09220.
10. Isocitrate <=> cis-Aconitate. Isocitrate <=> cis-Aconitate + H2O (R01900, EC 4.2.1.3). Catalysed by aconitate hydratase: acnA; aconitate hydratase 2 / 2-methylisocitrate dehydratase: JET14_18355.
11. cis-Aconitate <=> Citrate. Citrate <=> cis-Aconitate + H2O (R01325, EC 4.2.1.3). Catalysed by aconitate hydratase: acnA; aconitate hydratase 2 / 2-methylisocitrate dehydratase: JET14_18355.
12. Citrate <=> (3S)-Citryl-CoA. Reaction R01322. No gene is listed for this step.
13. (3S)-Citryl-CoA <=> Oxaloacetate + Acetyl-CoA. Reaction R00354. No gene is listed for this step.

[Phenylacetate degradation, phenylaxetate => acetyl-CoA/succinyl-CoA (module M00878, partly present)]
1. Phenylacetic acid <=> Phenylacetyl-CoA. ATP + Phenylacetic acid + CoA <=> AMP + Diphosphate + Phenylacetyl-CoA (R02539, EC 6.2.1.30). Catalysed by phenylacetate-CoA ligase: paaF (JET14_00900).
2. Phenylacetyl-CoA <=> 2-(1,2-Epoxy-1,2-dihydrophenyl)acetyl-CoA. Phenylacetyl-CoA + Oxygen + NADPH + H+ <=> 2-(1,2-Epoxy-1,2-dihydrophenyl)acetyl-CoA + H2O + NADP+ (R09838, EC 1.14.13.149). Catalysed by ring-1,2-phenylacetyl-CoA epoxidase subunit PaaA: paaA (JET14_19770); ring-1,2-phenylacetyl-CoA epoxidase subunit PaaB: paaB (JET14_19765); ring-1,2-phenylacetyl-CoA epoxidase subunit PaaC: paaC (JET14_19760); ring-1,2-phenylacetyl-CoA epoxidase subunit PaaD: paaJ (JET14_19755); ring-1,2-phenylacetyl-CoA epoxidase subunit PaaE: paaK (JET14_19750).
3. 2-(1,2-Epoxy-1,2-dihydrophenyl)acetyl-CoA <=> 2-Oxepin-2(3H)-ylideneacetyl-CoA (R09837, EC 5.3.3.18). Catalysed by 2-(1,2-epoxy-1,2-dihydrophenyl)acetyl-CoA isomerase: JET14_00910.
4. 2-Oxepin-2(3H)-ylideneacetyl-CoA <=> 3-Oxo-5,6-dehydrosuberyl-CoA semialdehyde. 2-Oxepin-2(3H)-ylideneacetyl-CoA + H2O <=> 3-Oxo-5,6-dehydrosuberyl-CoA semialdehyde (R09836, EC 3.3.2.12). Catalysed by oxepin-CoA hydrolase / 3-oxo-5,6-dehydrosuberyl-CoA semialdehyde dehydrogenase: paaZ (JET14_19740).
5. 3-Oxo-5,6-dehydrosuberyl-CoA semialdehyde <=> 3-Oxo-5,6-dehydrosuberyl-CoA. 3-Oxo-5,6-dehydrosuberyl-CoA semialdehyde + NADP+ + H2O <=> 3-Oxo-5,6-dehydrosuberyl-CoA + NADPH + H+ (R09820, EC 1.2.1.91). Catalysed by oxepin-CoA hydrolase / 3-oxo-5,6-dehydrosuberyl-CoA semialdehyde dehydrogenase: paaZ.
6. 3-Oxo-5,6-dehydrosuberyl-CoA <=> 5-Carboxy-2-pentenoyl-CoA. 3-Oxo-5,6-dehydrosuberyl-CoA + CoA <=> 5-Carboxy-2-pentenoyl-CoA + Acetyl-CoA (R09839, EC 2.3.1.223). Catalysed by 2-(1,2-epoxy-1,2-dihydrophenyl)acetyl-CoA isomerase: JET14_00910.
7. 5-Carboxy-2-pentenoyl-CoA <=> (3S)-3-Hydroxyadipyl-CoA. Reaction R06942. No gene is listed for this step.
8. (3S)-3-Hydroxyadipyl-CoA <=> 3-Oxoadipyl-CoA. (3S)-3-Hydroxyadipyl-CoA + NAD+ <=> 3-Oxoadipyl-CoA + NADH + H+ (R06941, EC 1.1.1.157). Catalysed by 3-hydroxybutyryl-CoA dehydrogenase: JET14_15825, JET14_17135.
9. 3-Oxoadipyl-CoA <=> Succinyl-CoA. Succinyl-CoA + Acetyl-CoA <=> CoA + 3-Oxoadipyl-CoA (R00829, EC 2.3.1.174). Catalysed by 3-oxoadipyl-CoA thiolase: pcaF (JET14_17535), pcaF (JET14_19775).

[Trans-cinnamate degradation, trans-cinnamate => acetyl-CoA (module M00545, partly present)]
1. trans-Cinnamate <=> cis-3-(3-Carboxyethenyl)-3,5-cyclohexadiene-1,2-diol. trans-Cinnamate + Oxygen + NADH + H+ <=> cis-3-(3-Carboxyethenyl)-3,5-cyclohexadiene-1,2-diol + NAD+ (R06783, EC 1.14.12.19). Catalysed by 3-phenylpropionate/trans-cinnamate dioxygenase ferredoxin reductase component: JET14_00585, JET14_14695.
2. cis-3-(3-Carboxyethenyl)-3,5-cyclohexadiene-1,2-diol <=> trans-2,3-Dihydroxycinnamate. Reaction R06785. No gene is listed for this step.
3. From the substrate of step 1: trans-Cinnamate => trans-3-Hydroxycinnamate. Reaction R06781. No gene is listed for this step.
4. trans-3-Hydroxycinnamate <=> trans-2,3-Dihydroxycinnamate. trans-3-Hydroxycinnamate + Oxygen + NADH + H+ <=> trans-2,3-Dihydroxycinnamate + H2O + NAD+ (R06787, EC 1.14.13.127). Catalysed by 3-(3-hydroxy-phenyl)propionate hydroxylase: JET14_21835.
5. trans-2,3-Dihydroxycinnamate <=> 2-Hydroxy-6-ketononatrienedioate. Reaction R06788. No gene is listed for this step.
6. 2-Hydroxy-6-ketononatrienedioate <=> 2-Hydroxy-2,4-pentadienoate. Reaction R06789. No gene is listed for this step.
7. 2-Hydroxy-2,4-pentadienoate <=> 4-Hydroxy-2-oxopentanoate. Reaction R02601 (JET14_11055), as in step 5 of module M00569.
8. 4-Hydroxy-2-oxopentanoate <=> Acetaldehyde. Reaction R00750 (dmpG), as in step 6 of module M00569.
9. Acetaldehyde <=> Acetyl-CoA. Reaction R00228 (adhE, JET14_11060), as in step 7 of module M00569.

[Galacturonate degradation, bacteria, galacturonate => pyruvate + glyceraldehyde-3P (module M00631, partly present)]
1. D-Galacturonate <=> D-Tagaturonate (R01983, EC 5.3.1.12). Catalysed by glucuronate isomerase: uxaC (JET14_18535).
2. D-Tagaturonate <=> D-Altronate. D-Altronate + NAD+ <=> D-Tagaturonate + NADH + H+ (R02555, EC 1.1.1.58). Catalysed by tagaturonate reductase: JET14_15875, JET14_22170.
3. D-Altronate <=> 2-Dehydro-3-deoxy-D-gluconate. Reaction R01540. No gene is listed for this step.
4. 2-Dehydro-3-deoxy-D-gluconate <=> 2-Dehydro-3-deoxy-6-phospho-D-gluconate. ATP + 2-Dehydro-3-deoxy-D-gluconate <=> ADP + 2-Dehydro-3-deoxy-6-phospho-D-gluconate (R01541, EC 2.7.1.45). Catalysed by 2-dehydro-3-deoxygluconokinase: JET14_18525.
5. 2-Dehydro-3-deoxy-6-phospho-D-gluconate <=> Pyruvate + D-Glyceraldehyde 3-phosphate. Reaction R05605 (JET14_01015), as in step 4 of module M00008.

[Assimilatory nitrate reduction, nitrate => ammonia (module M00531, partly present)]
1. Nitrate <=> Nitrite. Nitrite + Acceptor + H2O <=> Nitrate + Reduced acceptor (R00798, EC 1.7.99.-). Catalysed by nitrate reductase / nitrite oxidoreductase, alpha subunit: JET14_02650; nitrate reductase / nitrite oxidoreductase, beta subunit: narH (JET14_02655); nitrate reductase gamma subunit: narI (JET14_02665).
2. Nitrite <=> Ammonia. Ammonia + 3 NAD+ + 2 H2O <=> Nitrite + 3 NADH + 3 H+ (R00787, EC 1.7.1.4). Catalysed by nitrite reductase [NAD(P)H] small subunit: nirD (JET14_02740); nitrite reductase [NAD(P)H] large subunit: JET14_02735. Alternatively: Ammonia + 3 NADP+ + 2 H2O <=> Nitrite + 3 NADPH + 3 H+ (R00789, EC 1.7.1.4). Catalysed by nitrite reductase [NAD(P)H] small subunit: nirD; nitrite reductase [NAD(P)H] large subunit: JET14_02735.

[Further reactions]
- Acetyl-CoA <=> Malonyl-CoA. ATP + Acetyl-CoA + HCO3- <=> ADP + Orthophosphate + Malonyl-CoA (R00742, EC 6.4.1.2). Catalysed by acetyl-CoA carboxylase, biotin carboxylase subunit: accC (JET14_06605); acetyl-CoA carboxylase carboxyl transferase subunit alpha: JET14_02605; acetyl-CoA carboxylase carboxyl transferase subunit beta: JET14_00155; acetyl-CoA carboxylase biotin carboxyl carrier protein: JET14_06610.
- Propenoyl-CoA <=> Propanoyl-CoA. Propanoyl-CoA + NADP+ <=> Propenoyl-CoA + NADPH + H+ (R00919, EC 1.3.1.-). Catalysed by acrylyl-CoA reductase (NADPH): JET14_09235.
- (S)-3-Hydroxybutanoyl-CoA <=> Acetoacetyl-CoA. (S)-3-Hydroxybutanoyl-CoA + NAD+ <=> Acetoacetyl-CoA + NADH + H+ (R01975, EC 1.1.1.35). Catalysed by 3-hydroxyacyl-CoA dehydrogenase: JET14_00945, JET14_17175.
- Acetoacetyl-CoA <=> Acetyl-CoA. 2 Acetyl-CoA <=> CoA + Acetoacetyl-CoA (R00238, EC 2.3.1.9). Catalysed by acetyl-CoA C-acetyltransferase: JET14_04815.
- Oxaloacetate + Acetyl-CoA <=> Citrate. Citrate + CoA <=> Acetyl-CoA + H2O + Oxaloacetate (R00351, EC 2.3.3.1, 2.3.3.5). Catalysed by citrate synthase: gltA (JET14_09530), JET14_15905; 2-methylcitrate synthase: prpC.
- Isocitrate <=> Oxalosuccinate. Isocitrate + NADP+ <=> Oxalosuccinate + NADPH + H+ (R01899, EC 1.1.1.42). Catalysed by isocitrate dehydrogenase: JET14_09220.
- Oxalosuccinate <=> 2-Oxoglutarate. Oxalosuccinate <=> 2-Oxoglutarate + CO2 (R00268, EC 1.1.1.42). Catalysed by isocitrate dehydrogenase: JET14_09220.
- 2-Oxoglutarate <=> L-Glutamate. L-Glutamate + NADP+ + H2O <=> 2-Oxoglutarate + Ammonia + NADPH + H+ (R00248, EC 1.4.1.13). Catalysed by glutamate synthase (NADPH) large chain: gltB (JET14_04010); glutamate synthase (NADPH) small chain: JET14_04015.
- 5-Oxopentanoate <=> Glutarate. 5-Oxopentanoate + NAD+ + H2O <=> Glutarate + NADH + H+ (R02401, EC 1.2.1.20). Catalysed by succinate-semialdehyde dehydrogenase / glutarate-semialdehyde dehydrogenase: JET14_03355, JET14_17385, JET14_22120.
- Delta1-Piperideine-2-carboxylate <=> L-Pipecolate. L-Pipecolate + NADP+ <=> Delta1-Piperideine-2-carboxylate + NADPH + H+ (R02203, EC 1.5.1.21). Catalysed by delta1-piperideine-2-carboxylate reductase: JET14_02000.
- Glycine <=> L-Serine. 5,10-Methylenetetrahydrofolate + Glycine + H2O <=> Tetrahydrofolate + L-Serine (R00945, EC 2.1.2.1). Catalysed by glycine hydroxymethyltransferase: JET14_05820.
- Hydroxypyruvate <=> D-Glycerate. D-Glycerate + NAD+ <=> Hydroxypyruvate + NADH + H+ (R01388, EC 1.1.1.26, 1.1.1.81). Catalysed by glyoxylate reductase: JET14_19180; glyoxylate/hydroxypyruvate reductase: JET14_01295.
- D-Glycerate <=> 2-Phospho-D-glycerate. D-Glycerate + ATP <=> 2-Phospho-D-glycerate + ADP (R08572, EC 2.7.1.165). Catalysed by glycerate 2-kinase: JET14_04555.
- 2-Phospho-D-glycerate <=> Phosphoenolpyruvate. 2-Phospho-D-glycerate <=> Phosphoenolpyruvate + H2O (R00658, EC 4.2.1.11). Catalysed by enolase 1/2/3: eno (JET14_09855).
- Acetate <=> Acetyl-CoA. ATP + Acetate + CoA <=> AMP + Diphosphate + Acetyl-CoA (R00235, EC 6.2.1.1). Catalysed by acetyl-CoA synthetase: acs (JET14_00455).
- 10-Formyltetrahydrofolate <=> 5,10-Methenyltetrahydrofolate. 5,10-Methenyltetrahydrofolate + H2O <=> 10-Formyltetrahydrofolate + H+ (R01655, EC 3.5.4.9). Catalysed by methylenetetrahydrofolate dehydrogenase (NADP+) / methenyltetrahydrofolate cyclohydrolase: folD (JET14_00495), JET14_03345.
- 5,10-Methenyltetrahydrofolate <=> 5,10-Methylenetetrahydrofolate. 5,10-Methylenetetrahydrofolate + NADP+ <=> 5,10-Methenyltetrahydrofolate + NADPH (R01220, EC 1.5.1.5). Catalysed by methylenetetrahydrofolate dehydrogenase (NADP+) / methenyltetrahydrofolate cyclohydrolase: folD, JET14_03345.
- 5,10-Methylenetetrahydrofolate <=> 5-Methyltetrahydrofolate. 5-Methyltetrahydrofolate + NAD+ <=> 5,10-Methylenetetrahydrofolate + NADH + H+ (R07168, EC 1.5.1.54). Catalysed by methylenetetrahydrofolate reductase (NADH): JET14_00550, metF (JET14_09285).
- 5-Aminopentanal <=> 5-Aminopentanoate. 5-Aminopentanal + NAD+ + H2O <=> 5-Aminopentanoate + NADH + H+ (R12215, EC 1.2.1.19). Catalysed by aminobutyraldehyde dehydrogenase: JET14_18665.
- (2R)-3-Sulfolactate <=> 3-Sulfopyruvate. (2R)-3-Sulfolactate + NAD+ <=> 3-Sulfopyruvate + NADH + H+ (R07136, EC 1.1.1.37). Catalysed by malate dehydrogenase: mdh.
- L-Ribulose 5-phosphate <=> D-Xylulose 5-phosphate (R05850, EC 5.1.3.4). Catalysed by L-ribulose-5-phosphate 4-epimerase: JET14_17650, araD (JET14_18755).
- 3-Oxopropanoate <=> Acetyl-CoA. 3-Oxopropanoate + CoA + NAD+ <=> Acetyl-CoA + CO2 + NADH + H+ (R00705, EC 1.2.1.18, 1.2.1.27). Catalysed by malonate-semialdehyde dehydrogenase (acetylating) / methylmalonate-semialdehyde dehydrogenase: JET14_14600.
- 3-Oxopropanoate <=> Acetyl-CoA. 3-Oxopropanoate + CoA + NADP+ <=> Acetyl-CoA + CO2 + NADPH + H+ (R00706, EC 1.2.1.18). Catalysed by malonate-semialdehyde dehydrogenase (acetylating) / methylmalonate-semialdehyde dehydrogenase: JET14_14600.
- Oxaloacetate <=> Phosphoenolpyruvate. ATP + Oxaloacetate <=> ADP + Phosphoenolpyruvate + CO2 (R00341, EC 4.1.1.49). Catalysed by phosphoenolpyruvate carboxykinase (ATP): JET14_20480.
- Ectoine <=> N(alpha)-Acetyl-L-2,4-diaminobutyrate. Ectoine + H2O <=> N(alpha)-Acetyl-L-2,4-diaminobutyrate (R09800, EC 3.5.4.44). Catalysed by ectoine hydrolase: JET14_01955.
- 3-(Methylthio)acryloyl-CoA <=> Methanethiol + Acetaldehyde. 3-(Methylthio)acryloyl-CoA + 2 H2O <=> Acetaldehyde + Methanethiol + CoA + CO2 (R10936, EC 4.2.1.155). Catalysed by (methylthio)acryloyl-CoA hydratase: JET14_00305, JET14_17550.
- Nitrate <=> Nitrite. Nitrate + Hydroquinone <=> Nitrite + Quinone + H2O (R09497, EC 1.7.5.1). Catalysed by nitrate reductase / nitrite oxidoreductase, alpha subunit: JET14_02650; nitrate reductase / nitrite oxidoreductase, beta subunit: narH; nitrate reductase gamma subunit: narI.
- Acetaldehyde <=> Acetate. Acetaldehyde + NAD+ + H2O <=> Acetate + NADH + H+ (R00710, EC 1.2.1.3). Catalysed by aldehyde dehydrogenase (NAD+): JET14_04380, JET14_08105, JET14_16085.
- Acetaldehyde <=> Acetate. Acetaldehyde + NADP+ + H2O <=> Acetate + NADPH + H+ (R00711, EC 1.2.1.-). Catalysed by aldehyde dehydrogenase: JET14_09210.
- Glycolate <=> Glyoxylate. Glycolate + NADP+ <=> Glyoxylate + NADPH + H+ (R00465, EC 1.1.1.79). Catalysed by glyoxylate/hydroxypyruvate reductase: JET14_01295.
- Glycolate <=> Glyoxylate. Glycolate + Oxygen <=> Glyoxylate + Hydrogen peroxide (R00475, EC 1.1.3.15). Catalysed by glycolate dehydrogenase FAD-linked subunit: JET14_14180; glycolate dehydrogenase FAD-binding subunit: glcE (JET14_14185); glycolate dehydrogenase iron-sulfur subunit: glcF (JET14_14195).
- Glycolate <=> Glyoxylate. Glycolate + Acceptor <=> Glyoxylate + Reduced acceptor (R00476, EC 1.1.99.14). Catalysed by glycolate dehydrogenase FAD-linked subunit: JET14_14180; glycolate dehydrogenase FAD-binding subunit: glcE; glycolate dehydrogenase iron-sulfur subunit: glcF.
- Glycolate <=> Glyoxylate. Glycolate + NAD+ <=> Glyoxylate + NADH + H+ (R00717, EC 1.1.1.26). Catalysed by glyoxylate reductase: JET14_19180.
- (S)-Malate <=> Glyoxylate. (S)-Malate + CoA <=> Acetyl-CoA + H2O + Glyoxylate (R00472, EC 2.3.3.9). Catalysed by malate synthase: JET14_01165.
- Pyruvate <=> Phosphoenolpyruvate. ATP + Pyruvate <=> ADP + Phosphoenolpyruvate (R00200, EC 2.7.1.40). Catalysed by pyruvate kinase: JET14_01535, pyk (JET14_16385).
- Pyruvate <=> Acetyl-CoA. Pyruvate + CoA + NAD+ <=> Acetyl-CoA + CO2 + NADH + H+ (R00209, EC 1.2.1.104). Catalysed by pyruvate dehydrogenase E1 component subunit alpha: pdhA (JET14_09430); pyruvate dehydrogenase E1 component subunit beta: JET14_09435; dihydrolipoyl dehydrogenase: JET14_05205, lpdA (JET14_09455); pyruvate dehydrogenase E2 component (dihydrolipoyllysine-residue acetyltransferase): JET14_09440.
- Pyruvate <=> Acetyl-CoA. Acetyl-CoA + Formate <=> CoA + Pyruvate (R00212, EC 2.3.1.54). Catalysed by formate C-acetyltransferase: pflB (JET14_11820).
- Pyruvate + Succinate semialdehyde <=> 2,4-Dihydroxyhept-2-enedioate. Succinate semialdehyde + Pyruvate <=> 2,4-Dihydroxyhept-2-enedioate (R01647, EC 4.1.2.52). Catalysed by 4-hydroxy-2-oxoheptanedioate aldolase: JET14_17375.
- Succinate semialdehyde <=> Succinate. Succinate semialdehyde + NAD+ + H2O <=> Succinate + NADH + H+ (R00713, EC 1.2.1.16). Catalysed by succinate-semialdehyde dehydrogenase / glutarate-semialdehyde dehydrogenase: JET14_03355, JET14_17385, JET14_22120.
- Succinate semialdehyde <=> Succinate. Succinate semialdehyde + NADP+ + H2O <=> Succinate + NADPH + H+ (R00714, EC 1.2.1.16, 1.2.1.79). Catalysed by succinate-semialdehyde dehydrogenase / glutarate-semialdehyde dehydrogenase: JET14_03355, JET14_17385, JET14_22120.
- (S)-3-Hydroxybutanoyl-CoA <=> Acetoacetyl-CoA. (S)-3-Hydroxybutanoyl-CoA + NADP+ <=> Acetoacetyl-CoA + NADPH + H+ (R01976, EC 1.1.1.157). Catalysed by 3-hydroxybutyryl-CoA dehydrogenase: JET14_15825, JET14_17135.
- L-Glutamate <=> L-Glutamine. 2 L-Glutamate + NADP+ <=> L-Glutamine + 2-Oxoglutarate + NADPH + H+ (R00114, EC 1.4.1.13). Catalysed by glutamate synthase (NADPH) large chain: gltB; glutamate synthase (NADPH) small chain: JET14_04015.
- L-Glutamate <=> 2-Oxoglutarate. L-Glutamate + NAD+ + H2O <=> 2-Oxoglutarate + Ammonia + NADH + H+ (R00243, EC 1.4.1.2). Catalysed by glutamate dehydrogenase: JET14_02040.
- 2-Oxoglutarate <=> Succinyl-CoA. 2-Oxoglutarate + CoA + NAD+ <=> Succinyl-CoA + CO2 + NADH + H+ (R08549, EC 1.2.1.105). Catalysed by 2-oxoglutarate dehydrogenase E1 component: JET14_05185; dihydrolipoyl dehydrogenase: JET14_05205, lpdA; 2-oxoglutarate dehydrogenase E2 component (dihydrolipoamide succinyltransferase): odhB (JET14_05190).
- L-Glutamate <=> 4-Aminobutanoate. L-Glutamate <=> 4-Aminobutanoate + CO2 (R00261, EC 4.1.1.15). Catalysed by glutamate decarboxylase: JET14_00995.
